1343.0 (lanl/friendlyNets): Citrate cycle (TCA cycle)
Organism: Streptococcus vestibularis
6 reactions and 3 genes.
The model file names no subsystems; reactions are grouped by the subsystem or pathway that their identifiers have in BiGG, VMH, KEGG or MetaCyc, so a group may be only a fragment of its pathway.

reaction | equation | compartment | EC | gene rule | PMID
Isocitrate:NADP+ oxidoreductase (decarboxylating) | Isocitrate + NADP ⇌ NADPH + H+ + Oxalosuccinate | cytosol | 1.1.1.42 | VED88455.1 | -
oxalosuccinate carboxy-lyase (2-oxoglutarate-forming) | Oxalosuccinate + H+ → CO2 + 2-Oxoglutarate | cytosol | 1.1.1.42, 4.1.1.- | VED88455.1 | -
isocitrate hydro-lyase (cis-aconitate-forming) | Isocitrate ⇌ cis-Aconitate + H2O | cytosol | 4.2.1.3 | VED88459.1 | -
citrate hydro-lyase (cis-aconitate-forming) | Citrate ⇌ H2O + cis-Aconitate | cytosol | 4.2.1.3, 4.2.1.4 | VED88459.1 | -
acetyl-CoA:oxaloacetate C-acetyltransferase (thioester-hydrolysing) | H2O + Acetyl-CoA + Oxaloacetate → CoA + H+ + Citrate | cytosol | 2.3.3.1, 2.3.3.16, 2.3.3.3 | VED88457.1 | -
(S)-malate hydro-lyase (fumarate-forming) | H2O + Fumarate → L-Malate | cytosol | 4.2.1.2 | - | -

Genes: VED88455.1, VED88459.1, VED88457.1